Glycine and Serine Metabolism in Bacteroides ovatus ATCC 8483
Subsystem of M_Bacteroides_ovatus_ATCC_8483 (IdunBurgos/SteadierCom-Case-Studies), a genome-scale metabolic model of Bacteroides ovatus ATCC 8483. It holds 5 reactions and 6 genes.
The model file names no subsystems; reactions are grouped by the subsystem or pathway that their identifiers have in BiGG, VMH, KEGG or MetaCyc, so a group may be only a fragment of its pathway.

1. Phosphoserine Transaminase (PSERT), EC 2.6.1.52
   3-phosphonatooxypyruvate(3-) + L-glutamate -> 2-Oxoglutarate + O-Phospho-L-serine  (cytoplasm)
   Genes: 411476.11.3429_2.peg

2. Phosphoserine Phosphatase (L-Serine) (PSP_L), EC 3.1.3.3
   H2O + O-Phospho-L-serine -> phosphate + L-serine  (cytoplasm)
   Genes: 411476.11.291_4.peg

3. Glycine Hydroxymethyltransferase, Reversible (GHMT2r), EC 2.1.2.1
   L-serine + 5,6,7,8-Tetrahydrofolate <-> Glycine + H2O + 5,10-Methylenetetrahydrofolate  (cytoplasm)
   Genes: 411476.11.187.peg

4. glycine C-acetyltransferase (GLYAT), EC 2.3.1.29
   Acetyl-CoA + Glycine <-> L-2-amino-3-oxobutanoic acid + CoA  (cytoplasm)
   Genes: 411476.11.1237_4.peg or 411476.11.306_5.peg

5. L-threonine dehydrogenase (THRD), EC 1.1.1.103
   NAD+ + L-threonine -> L-2-amino-3-oxobutanoic acid + H+ + NADH  (cytoplasm)
   Genes: 411476.11.1236.peg

Genes: 411476.11.187.peg, 411476.11.1237_4.peg, 411476.11.306_5.peg, 411476.11.3429_2.peg, 411476.11.291_4.peg, 411476.11.1236.peg